Alcanivorax-pacificus (paromita98/RECONSTRUCTION-OF-GENOME-SCALE-METABOLIC-MODEL): itaconate degradation
Organism: Isoalcanivorax pacificus
7 reactions and 3 genes.

1. (3S)-citramalyl-CoA pyruvate-lyase (acetyl-CoA-forming) (rxn00177_c0), EC 4.1.3.25
   L-Citramalyl-CoA ⇌ H+ + Pyruvate + Acetyl-CoA  (cytosol)

2. Succinate:CoA ligase (GDP-forming) (rxn00306_c0), EC 6.2.1.4
   CoA + GTP + Succinate → Phosphate + GDP + Succinyl-CoA  (cytosol)
   Genes: NZ_CP004387_1_1789479_1790621 and NZ_CP004387_1_1790645_1791502

3. Succinate:CoA ligase (IDP-forming) (rxn00520_c0), EC 6.2.1.4
   CoA + Succinate + ITP → Phosphate + Succinyl-CoA + IDP  (cytosol)
   Genes: NZ_CP004387_1_1789479_1790621 and NZ_CP004387_1_1790645_1791502

4. Itaconate:CoA ligase (IDP-forming) (rxn01733_c0), EC 6.2.1.4
   H+ + CoA + ITP + Itaconate ⇌ Phosphate + IDP + Itaconyl-CoA  (cytosol)
   Genes: NZ_CP004387_1_1789479_1790621 and NZ_CP004387_1_1790645_1791502

5. Itaconate:CoA ligase (GDP-forming) (rxn01732_c0), EC 6.2.1.4
   H+ + CoA + GTP + Itaconate ⇌ Phosphate + GDP + Itaconyl-CoA  (cytosol)
   Genes: NZ_CP004387_1_1789479_1790621 and NZ_CP004387_1_1790645_1791502

6. Citramalyl-CoA hydro-lyase (rxn01804_c0), EC 4.2.1.56
   Citramalyl-CoA ⇌ H2O + Itaconyl-CoA  (cytosol)
   Genes: NZ_CP004387_1_1478013_1477192

7. (3S)-citramalyl-CoA hydro-lyase (itaconyl-CoA-forming) (rxn01805_c0), EC 4.2.1.56
   L-Citramalyl-CoA ⇌ H2O + Itaconyl-CoA  (cytosol)
   Genes: NZ_CP004387_1_1478013_1477192

Genes: NZ_CP004387_1_1789479_1790621, NZ_CP004387_1_1790645_1791502, NZ_CP004387_1_1478013_1477192